One subsystem of BiGGr 562_58452, a genome-scale metabolic model of Escherichia coli (genome 562.58452): 8 reactions and 12 genes.
The model file names no subsystems; reactions are grouped by the subsystem or pathway that their identifiers have in BiGG, VMH, KEGG or MetaCyc, so a group may be only a fragment of its pathway.

reaction | equation | compartment | EC | gene rule | PMID
alanine racemase | L-alanine <-> D-alanine | cytosol | 5.1.1.1 | OKBOCJPD_02574 or OKBOCJPD_04069 | -
L-alanine transaminase | 2-oxoglutarate(2-) + L-alanine <-> L-glutamate(1-) + pyruvate | cytosol | 2.6.1.2 | OKBOCJPD_01395 or OKBOCJPD_01298 | -
aspartate transaminase | 2-oxoglutarate(2-) + L-aspartate(1-) <-> L-glutamate(1-) + oxaloacetate(2-) | cytosol | 2.6.1.1 | OKBOCJPD_02807 or OKBOCJPD_04068 | -
L-asparaginase | L-asparagine + H2O -> L-aspartate(1-) + ammonium | periplasm | 3.5.1.1, 3.5.1.38, 3.5.5.4 | OKBOCJPD_00738 | -
L-aspartase | L-aspartate(1-) -> fumarate(2-) + ammonium | cytosol | 4.3.1.1 | OKBOCJPD_03979 | -
L-asparaginase | L-asparagine + H2O -> L-aspartate(1-) + ammonium | cytosol | 3.5.1.1, 3.5.1.38, 3.5.5.4 | OKBOCJPD_01925 or OKBOCJPD_02911 | -
asparagine synthetase | L-aspartate(1-) + ATP(4-) + ammonium -> adenosine 5'-monophosphate(2-) + L-asparagine + hydron + diphosphate(3-) | cytosol | 6.3.1.1, 6.3.5.4 | OKBOCJPD_04382 or OKBOCJPD_03067 | -
asparagine synthase (glutamine-hydrolysing) | L-aspartate(1-) + ATP(4-) + L-glutamine + H2O -> adenosine 5'-monophosphate(2-) + L-asparagine + L-glutamate(1-) + hydron + diphosphate(3-) | cytosol | 6.3.5.4 | OKBOCJPD_03067 | -

Genes: OKBOCJPD_02574, OKBOCJPD_04069, OKBOCJPD_01395, OKBOCJPD_01298, OKBOCJPD_02807, OKBOCJPD_04068, OKBOCJPD_03979, OKBOCJPD_01925, OKBOCJPD_02911, OKBOCJPD_04382, OKBOCJPD_03067, OKBOCJPD_00738

Subsystem: Alanine and Aspartate Metabolism